One subsystem of 1496.3070.PATRIC.KEGGprot.bhi (csbl/cdifficile_diet_interactions), a genome-scale metabolic model of an organism or community that the file does not name: 4 reactions and 4 genes.
The model file names no subsystems; reactions are grouped by the subsystem or pathway that their identifiers have in BiGG, VMH, KEGG or MetaCyc, so a group may be only a fragment of its pathway.
The model names genes by KEGG entries, such as btrh:F543_17070. These are probably homologs, not this organism's own genes.

- kdo2-lipid a + ACP <-> Lauroyl-KDO2-lipid IV(A) + Myristoyl-ACP in the cytosol. Endotoxin Synthesis (myristoyl transferase) (EC 2.3.1.-), encoded by btrh:F543_17070.
- 3-Deoxy-D-manno-octulosonate8-phosphate + H2O -> KDO + Phosphate in the cytosol. 3-Deoxy-Manno-Octulosonate-8-Phosphatase (EC 3.1.3.45), encoded by era:ERE_05920.
- CTP + KDO -> CMP-KDO + PPi + H+ in the cytosol. CTP:3-deoxy-D-manno-octulosonate cytidylyltransferase (EC 2.7.7.38), encoded by cmed:FE773_05215.
- UDP-2,3-bis(3-hydroxytetradecanoyl)glucosamine + Lipid X <-> Lipid A disaccharide + UDP in the cytosol. Udp-2,3-Bis(3-Hydroxytetradecanoyl)Glucosamine:2,3-Bis-(3-Hydroxytetradecanoyl)-Alpha-D-Glucosaminyl-1-Phosphate 2,3-Bis(3-Hydroxytetradecanoyl)-Glucosaminyltransferase (EC 2.4.1.182), encoded by bacc:BRDCF_p905.

Subsystem: Lipopolysaccharide biosynthesis